Nicotinate and nicotinamide metabolism in Bacillus cereus var. anthracis (strain CI)
Subsystem of Path2Models BMID000000140500, a genome-scale metabolic model of Bacillus cereus var. anthracis (strain CI). It holds 23 reactions and 28 genes.
The model assigns no subsystems; reactions are grouped by the KEGG pathway of their KEGG reaction, so a group may be only a fragment of its pathway. Arrows are two-way because the pipeline did not curate directions.

1. L-aspartate:oxygen oxidoreductase, EC 1.4.3.16
   H(+) + hydrogen peroxide + Iminoaspartate <-> dioxygen + L-aspartate(1-)  (intracellular)
   Genes: BACI_c44170 or MetaCyc_GHO7_4331_MONOMER

2. L-aspartate:NADP+ oxidoreductase (deaminating), EC 1.4.1.21
   H(+) + H(+) + Iminoaspartate + NADPH <-> L-aspartate(1-) + NADP(+)  (intracellular)
   Genes: BACI_c44170

3. L-aspartate:NAD+ oxidoreductase (deaminating), EC 1.4.1.21
   H(+) + H(+) + NADH(2-) + Iminoaspartate <-> L-aspartate(1-) + NAD(+)  (intracellular)
   Genes: BACI_c44170

4. deamido-NAD+:ammonia ligase (AMP-forming), EC 6.3.1.5, 6.3.5.1
   H(+) + diphosphate(3-) + AMP + NAD(+) <-> NH4(+) + ATP + deamido-NAD(2-)  (intracellular)
   Genes: BACI_c19710 or MetaCyc_GHO7_1924_MONOMER

5. ATP:nicotinamide-nucleotide adenylyltransferase, EC 2.7.7.1, 2.7.7.18
   H(+) + nicotinate beta-D-ribonucleotide + ATP <-> diphosphate(3-) + deamido-NAD(2-)  (intracellular)
   Genes: BACI_c43010 or MetaCyc_GHO7_4217_MONOMER

6. Deamido-NAD+:L-glutamine amido-ligase (AMP-forming), EC 6.3.1.5, 6.3.5.1
   H2O + ATP + deamido-NAD(2-) + L-glutamine zwitterion <-> H(+) + diphosphate(3-) + AMP + NAD(+) + L-glutamate  (intracellular)
   Genes: BACI_c19710 or MetaCyc_GHO7_1924_MONOMER

7. ATP:nicotinamide-nucleotide adenylyltransferase, EC 2.7.7.1, 2.7.7.18
   H(+) + ATP + beta-nicotinamide D-ribonucleotide <-> diphosphate(3-) + NAD(+)  (intracellular)
   Genes: BACI_c43010

8. ATP:NAD+ 2'-phosphotransferase, EC 2.7.1.23
   H(+) + NADP(+) + ADP <-> ATP + NAD(+)  (intracellular)
   Genes: BACI_c12400 or BACI_c46380 or MetaCyc_GHO7_4545_MONOMER or MetaCyc_GHO7_1214_MONOMER

9. NADPH:NAD+ oxidoreductase, EC 1.6.1.1, 1.6.1.2
   NADPH + NAD(+) <-> NADH(2-) + NADP(+)  (intracellular)
   Genes: BACI_c12400 or BACI_c46380

10. NADP+ 2'-phosphohydrolase, EC 3.1.3.-
   H2O + NADP(+) <-> NAD(+) + phosphate  (intracellular)

11. NAD nucleosidase, mitochondrial, EC 3.2.2.5, 3.2.2.6, 3.5.1.-
   H2O + NAD(+) <-> H(+) + nicotinamide + ADP-D-ribose  (intracellular)

12. N-ribosylnicotinamide ribohydrolase, EC 3.2.2.1, 3.2.2.3
   H(+) + nicotinamide + beta-D-ribose <-> beta-nicotinamide D-riboside + H2O  (intracellular)
   Genes: BACI_c23470 or BACI_c34950 or BACI_c51160

13. Nicotinamide ribonucleotide phosphohydrolase, EC 3.1.3.5
   H2O + beta-nicotinamide D-ribonucleotide <-> beta-nicotinamide D-riboside + phosphate  (intracellular)
   Genes: BACI_c31040 or BACI_c40690 or MetaCyc_GHO7_3989_MONOMER or MetaCyc_GHO7_4013_MONOMER

14. N-Ribosylnicotinamide:orthophosphate ribosyltransferase, EC 2.4.2.1
   H(+) + nicotinamide + alpha-D-ribose 1-phosphate(2-) <-> beta-nicotinamide D-riboside + phosphate  (intracellular)
   Genes: BACI_c15060 or BACI_c40560

15. Nicotinamide amidohydrolase, EC 3.5.1.19
   H2O + nicotinamide <-> NH4(+) + nicotinate  (intracellular)
   Genes: MetaCyc_GHO7_22_MONOMER

16. Nicotinate D-ribonucleoside:orthophosphate ribosyltransferase, EC 2.4.2.1
   H(+) + nicotinate + alpha-D-ribose 1-phosphate(2-) <-> beta-D-ribosylnicotinate + phosphate  (intracellular)
   Genes: BACI_c15060 or BACI_c40560

17. Nicotinate D-ribonucleotide phosphohydrolase, EC 3.1.3.5
   nicotinate beta-D-ribonucleotide + H2O <-> beta-D-ribosylnicotinate + phosphate  (intracellular)
   Genes: BACI_c31040 or BACI_c40690

18. Nicotinate D-ribonucleotide:diphosphate phosphoribosyltransferase, EC 2.4.2.11
   H(+) + nicotinate + 5-phosphoribosyl diphosphate <-> diphosphate(3-) + nicotinate beta-D-ribonucleotide  (intracellular)
   Genes: BACI_c06060 or BACI_c46860 or MetaCyc_GHO7_590_MONOMER or MetaCyc_GHO7_4592_MONOMER

19. Nicotinate-nucleotide:pyrophosphate phosphoribosyltransferase (carboxylating), EC 2.4.2.19
   2 H(+) + 5-phosphoribosyl diphosphate + quinolinate(2-) <-> diphosphate(3-) + CO(2) + nicotinate beta-D-ribonucleotide  (intracellular)
   Genes: BACI_c44160 or MetaCyc_GHO7_4330_MONOMER

20. Nicotinamide-D-ribonucleotide amidohydrolase, EC 3.5.1.42
   H2O + beta-nicotinamide D-ribonucleotide <-> NH4(+) + nicotinate beta-D-ribonucleotide  (intracellular)

21. Nicotinamide D-ribonucleotide phosphoribohydrolase, EC 3.2.2.14
   H2O + beta-nicotinamide D-ribonucleotide <-> H(+) + nicotinamide + D-ribose 5-phosphate  (intracellular)

22. NAD+ phosphohydrolase, EC 3.6.1.22, 3.6.1.9, 6.5.1.2
   H2O + NAD(+) <-> 2 H(+) + AMP + beta-nicotinamide D-ribonucleotide  (intracellular)
   Genes: MetaCyc_GHO7_3989_MONOMER

23. glycerone phosphate:iminosuccinate alkyltransferase (cyclizing), EC 2.5.1.72
   Iminoaspartate + glycerone phosphate <-> 2 H2O + quinolinate(2-) + phosphate  (intracellular)
   Genes: BACI_c44150 or MetaCyc_GHO7_4329_MONOMER